One subsystem of Subdoligranulum_variabile (ChildrenGutMicrobialGEMs), a genome-scale metabolic model of Subdoligranulum variabile: 3 reactions.

reaction | equation | compartment | EC | gene rule | PMID
Acetoacetate:CoA ligase (AMP-forming) | H+ + ATP + CoA + Acetoacetate => PPi + AMP + Acetoacetyl-CoA | cytosol | 6.2.1.16 | - | -
Butanoyl-CoA:orthophosphate butanoyltransferase | H+ + Butyryl-CoA + Phosphate <=> CoA + Butanoylphosphate | cytosol | 2.3.1.19 | - | -
ATP:butyrate 1-phosphotransferase | H+ + ATP + Butyrate <=> ADP + Butanoylphosphate | cytosol | 2.7.2.7 | - | -

Subsystem: Butanoate metabolism